Sphingolipid metabolism in Bacteroides fragilis (strain YCH46)
Subsystem of Path2Models BMID000000141159, a genome-scale metabolic model of Bacteroides fragilis (strain YCH46). It holds 5 reactions and 14 genes.
The model assigns no subsystems; reactions are grouped by the KEGG pathway of their KEGG reaction, so a group may be only a fragment of its pathway. Arrows are two-way because the pipeline did not curate directions.

reaction | equation | compartment | EC | gene rule | PMID
Digalactosylceramide galactohydrolase | H2O + lactosyl-N-acylsphingosine <=> D-galactosyl-N-acylsphingosine + D-galactopyranose | intracellular | 3.2.1.22 | BF0287 or BF0550 or BF1485 or BF4391 | -
Acylneuraminyl hydrolase | H2O + GM4 <=> H(+) + N-acetylneuraminate + D-galactosyl-N-acylsphingosine | intracellular | 3.2.1.18 | BF1729 or BF3936 or BF4242 | -
Sulfatide sulfohydrolase | 2 H(+) + D-galactosyl-N-acylsphingosine + sulfate <=> galactosylceramide sulfate + H2O | intracellular | 3.1.6.1, 3.1.6.8 | BF0017 | -
R06099 | H2O + lactosyl-N-acylsphingosine <=> beta-D-glucosyl-(1<->1)-ceramide + D-galactopyranose | intracellular | 3.2.1.23 | BF0192 or BF0929 or BF1664 or BF1738 or BF3244 or BF3375 | -
UDP-galactose:beta-D-glucosyl-(1<->1)-ceramide beta-1,4-galactosyltransferase | H(+) + UDP + lactosyl-N-acylsphingosine <=> beta-D-glucosyl-(1<->1)-ceramide + UDP-alpha-D-galactose | intracellular | 2.4.1.274, 2.4.1.275 | BF0192 or BF0929 or BF1664 or BF1738 or BF3244 or BF3375 | -